A KEGG organism pathway
Organism: Amycolatopsis thermalba (Prokaryotes > Bacteria > Actinomycetota > Amycolatopsis)
The steps and any description are KEGG's general ones. This genome's genes are matched to them by orthology.
Only part of this genome's gene assignments is listed here. (part 1 of 6)

## Reaction sequence 1 (genes listed for only part of it)
1) Palmitoyl-CoA <=> trans-Hexadec-2-enoyl-CoA. Reaction R01279.
2) trans-Hexadec-2-enoyl-CoA <=> (S)-3-Hydroxyhexadecanoyl-CoA. (S)-3-Hydroxyhexadecanoyl-CoA <=> trans-Hexadec-2-enoyl-CoA + H2O (R04738, EC 4.2.1.17). Catalysed by 3-hydroxyacyl-CoA dehydrogenase / enoyl-CoA hydratase / 3-hydroxybutyryl-CoA epimerase: L1857_31510.
3) (S)-3-Hydroxyhexadecanoyl-CoA <=> 3-Oxopalmitoyl-CoA. (S)-3-Hydroxyhexadecanoyl-CoA + NAD+ <=> 3-Oxopalmitoyl-CoA + NADH + H+ (R04737, EC 1.1.1.35). Catalysed by 3-hydroxyacyl-CoA dehydrogenase / enoyl-CoA hydratase / 3-hydroxybutyryl-CoA epimerase: L1857_31510.
4) 3-Oxopalmitoyl-CoA <=> Tetradecanoyl-CoA + Acetyl-CoA. Tetradecanoyl-CoA + Acetyl-CoA <=> CoA + 3-Oxopalmitoyl-CoA (R03991, EC 2.3.1.16). Catalysed by acetyl-CoA acyltransferase: L1857_22650, L1857_24980.
5) Tetradecanoyl-CoA <=> trans-Tetradec-2-enoyl-CoA. Reaction R03990.
6) trans-Tetradec-2-enoyl-CoA <=> (S)-3-Hydroxytetradecanoyl-CoA. (S)-3-Hydroxytetradecanoyl-CoA <=> trans-Tetradec-2-enoyl-CoA + H2O (R04740, EC 4.2.1.17). Catalysed by 3-hydroxyacyl-CoA dehydrogenase / enoyl-CoA hydratase / 3-hydroxybutyryl-CoA epimerase: L1857_31510.
7) (S)-3-Hydroxytetradecanoyl-CoA <=> 3-Oxotetradecanoyl-CoA. (S)-3-Hydroxytetradecanoyl-CoA + NAD+ <=> 3-Oxotetradecanoyl-CoA + NADH (R04739, EC 1.1.1.35). Catalysed by 3-hydroxyacyl-CoA dehydrogenase / enoyl-CoA hydratase / 3-hydroxybutyryl-CoA epimerase: L1857_31510.
8) 3-Oxotetradecanoyl-CoA <=> Lauroyl-CoA + Acetyl-CoA. Lauroyl-CoA + Acetyl-CoA <=> CoA + 3-Oxotetradecanoyl-CoA (R03858, EC 2.3.1.16). Catalysed by acetyl-CoA acyltransferase: L1857_22650, L1857_24980.
9) Lauroyl-CoA <=> 2-trans-Dodecenoyl-CoA. Reaction R03857.
10) 2-trans-Dodecenoyl-CoA <=> (S)-3-Hydroxydodecanoyl-CoA. (S)-3-Hydroxydodecanoyl-CoA <=> 2-trans-Dodecenoyl-CoA + H2O (R04170, EC 4.2.1.17). Catalysed by 3-hydroxyacyl-CoA dehydrogenase / enoyl-CoA hydratase / 3-hydroxybutyryl-CoA epimerase: L1857_31510.
11) (S)-3-Hydroxydodecanoyl-CoA <=> 3-Oxododecanoyl-CoA. (S)-3-Hydroxydodecanoyl-CoA + NAD+ <=> 3-Oxododecanoyl-CoA + NADH + H+ (R04741, EC 1.1.1.35). Catalysed by 3-hydroxyacyl-CoA dehydrogenase / enoyl-CoA hydratase / 3-hydroxybutyryl-CoA epimerase: L1857_31510.
12) 3-Oxododecanoyl-CoA <=> Decanoyl-CoA + Acetyl-CoA. Decanoyl-CoA + Acetyl-CoA <=> CoA + 3-Oxododecanoyl-CoA (R04742, EC 2.3.1.16). Catalysed by acetyl-CoA acyltransferase: L1857_22650, L1857_24980.
13) Decanoyl-CoA <=> trans-Dec-2-enoyl-CoA. Reaction R04754.
14) trans-Dec-2-enoyl-CoA <=> (S)-Hydroxydecanoyl-CoA. (S)-Hydroxydecanoyl-CoA <=> trans-Dec-2-enoyl-CoA + H2O (R04744, EC 4.2.1.17). Catalysed by 3-hydroxyacyl-CoA dehydrogenase / enoyl-CoA hydratase / 3-hydroxybutyryl-CoA epimerase: L1857_31510.
15) (S)-Hydroxydecanoyl-CoA <=> 3-Oxodecanoyl-CoA. Reaction R04743.
16) 3-Oxodecanoyl-CoA <=> Octanoyl-CoA + Acetyl-CoA. Octanoyl-CoA + Acetyl-CoA <=> CoA + 3-Oxodecanoyl-CoA (R03778, EC 2.3.1.16). Catalysed by acetyl-CoA acyltransferase: L1857_22650, L1857_24980.
17) Octanoyl-CoA <=> trans-Oct-2-enoyl-CoA. Reaction R03777.
18) trans-Oct-2-enoyl-CoA <=> (S)-3-Hydroxyoctanoyl-CoA. (S)-3-Hydroxyoctanoyl-CoA <=> trans-Oct-2-enoyl-CoA + H2O (R04746, EC 4.2.1.17). Catalysed by 3-hydroxyacyl-CoA dehydrogenase / enoyl-CoA hydratase / 3-hydroxybutyryl-CoA epimerase: L1857_31510.
19) (S)-3-Hydroxyoctanoyl-CoA <=> 3-Oxooctanoyl-CoA. (S)-3-Hydroxyoctanoyl-CoA + NAD+ <=> 3-Oxooctanoyl-CoA + NADH + H+ (R04745, EC 1.1.1.35). Catalysed by 3-hydroxyacyl-CoA dehydrogenase / enoyl-CoA hydratase / 3-hydroxybutyryl-CoA epimerase: L1857_31510.
20) 3-Oxooctanoyl-CoA <=> Hexanoyl-CoA + Acetyl-CoA. Hexanoyl-CoA + Acetyl-CoA <=> CoA + 3-Oxooctanoyl-CoA (R04747, EC 2.3.1.16). Catalysed by acetyl-CoA acyltransferase: L1857_22650, L1857_24980.
21) Hexanoyl-CoA <=> trans-Hex-2-enoyl-CoA. Reaction R04751.
22) trans-Hex-2-enoyl-CoA <=> (S)-Hydroxyhexanoyl-CoA. (S)-Hydroxyhexanoyl-CoA <=> trans-Hex-2-enoyl-CoA + H2O (R04749, EC 4.2.1.17). Catalysed by 3-hydroxyacyl-CoA dehydrogenase / enoyl-CoA hydratase / 3-hydroxybutyryl-CoA epimerase: L1857_31510.
23) (S)-Hydroxyhexanoyl-CoA <=> 3-Oxohexanoyl-CoA. (S)-Hydroxyhexanoyl-CoA + NAD+ <=> 3-Oxohexanoyl-CoA + NADH + H+ (R04748, EC 1.1.1.35). Catalysed by 3-hydroxyacyl-CoA dehydrogenase / enoyl-CoA hydratase / 3-hydroxybutyryl-CoA epimerase: L1857_31510.
24) 3-Oxohexanoyl-CoA <=> Butanoyl-CoA + Acetyl-CoA. Acetyl-CoA + Butanoyl-CoA <=> CoA + 3-Oxohexanoyl-CoA (R01177, EC 2.3.1.16, 2.3.1.9). Catalysed by acetyl-CoA C-acetyltransferase: L1857_01705, L1857_08825, L1857_18010, L1857_19135, L1857_25375, L1857_26840, L1857_26855, L1857_30625, L1857_31515, L1857_32455; acetyl-CoA acyltransferase: L1857_22650, L1857_24980.
25) Butanoyl-CoA <=> Crotonoyl-CoA. Reaction R01175.
26) Crotonoyl-CoA <=> (S)-3-Hydroxybutanoyl-CoA. (S)-3-Hydroxybutanoyl-CoA <=> Crotonoyl-CoA + H2O (R03026, EC 4.2.1.17). Catalysed by 3-hydroxyacyl-CoA dehydrogenase / enoyl-CoA hydratase / 3-hydroxybutyryl-CoA epimerase: L1857_31510.
27) (S)-3-Hydroxybutanoyl-CoA <=> Acetoacetyl-CoA. (S)-3-Hydroxybutanoyl-CoA + NAD+ <=> Acetoacetyl-CoA + NADH + H+ (R01975, EC 1.1.1.35). Catalysed by 3-hydroxyacyl-CoA dehydrogenase / enoyl-CoA hydratase / 3-hydroxybutyryl-CoA epimerase: L1857_31510.
28) Acetoacetyl-CoA <=> Acetyl-CoA. 2 Acetyl-CoA <=> CoA + Acetoacetyl-CoA (R00238, EC 2.3.1.16, 2.3.1.9). Catalysed by acetyl-CoA C-acetyltransferase: L1857_01705, L1857_08825, L1857_18010, L1857_19135, L1857_25375, L1857_26840, L1857_26855, L1857_30625, L1857_31515, L1857_32455; acetyl-CoA acyltransferase: L1857_22650, L1857_24980.

## Reaction sequence 2
1) beta-D-Glucose 6-phosphate <=> D-Glucono-1,5-lactone 6-phosphate. beta-D-Glucose 6-phosphate + NADP+ <=> D-Glucono-1,5-lactone 6-phosphate + NADPH + H+ (R02736, EC 1.1.1.363, 1.1.1.49). Catalysed by glucose-6-phosphate 1-dehydrogenase: zwf (L1857_23345). Alternatively: beta-D-Glucose 6-phosphate + NAD+ <=> D-Glucono-1,5-lactone 6-phosphate + NADH + H+ (R10907, EC 1.1.1.363). Catalysed by glucose-6-phosphate 1-dehydrogenase: zwf.
2) D-Glucono-1,5-lactone 6-phosphate <=> 6-Phospho-D-gluconate. D-Glucono-1,5-lactone 6-phosphate + H2O <=> 6-Phospho-D-gluconate (R02035, EC 3.1.1.31). Catalysed by 6-phosphogluconolactonase: pgl (L1857_23355).
3) 6-Phospho-D-gluconate <=> D-Ribulose 5-phosphate. 6-Phospho-D-gluconate + NADP+ <=> D-Ribulose 5-phosphate + CO2 + NADPH + H+ (R01528, EC 1.1.1.44). Catalysed by 6-phosphogluconate dehydrogenase: gndA (L1857_00315), gnd (L1857_02340), L1857_26930. Alternatively: 6-Phospho-D-gluconate + NAD+ <=> D-Ribulose 5-phosphate + CO2 + NADH + H+ (R10221, EC 1.1.1.343). Catalysed by 6-phosphogluconate dehydrogenase: gndA, gnd, L1857_26930.
4) D-Ribulose 5-phosphate <=> D-Xylulose 5-phosphate (R01529, EC 5.1.3.1). Catalysed by ribulose-phosphate 3-epimerase: rpe (L1857_23525).
5) From the product of step 3: D-Ribulose 5-phosphate <=> D-Ribose 5-phosphate. D-Ribose 5-phosphate <=> D-Ribulose 5-phosphate (R01056, EC 5.3.1.6). Catalysed by ribose 5-phosphate isomerase B: L1857_11165, L1857_13975, L1857_34725.
6) D-Ribose 5-phosphate + D-Xylulose 5-phosphate <=> Sedoheptulose 7-phosphate + D-Glyceraldehyde 3-phosphate. Sedoheptulose 7-phosphate + D-Glyceraldehyde 3-phosphate <=> D-Ribose 5-phosphate + D-Xylulose 5-phosphate (R01641, EC 2.2.1.1). Catalysed by transketolase: L1857_13985, L1857_13990, L1857_18580, L1857_18585, tkt (L1857_23330), L1857_28250, L1857_28255.
7) Sedoheptulose 7-phosphate + D-Glyceraldehyde 3-phosphate <=> D-Erythrose 4-phosphate + D-Fructose 6-phosphate (R08575, EC 2.2.1.2). Catalysed by transaldolase: tal (L1857_23335).
8) D-Erythrose 4-phosphate + D-Xylulose 5-phosphate <=> D-Fructose 6-phosphate + D-Glyceraldehyde 3-phosphate. D-Fructose 6-phosphate + D-Glyceraldehyde 3-phosphate <=> D-Erythrose 4-phosphate + D-Xylulose 5-phosphate (R01067, EC 2.2.1.1). Catalysed by transketolase: L1857_13985, L1857_13990, L1857_18580, L1857_18585, tkt, L1857_28250, L1857_28255.
9) D-Fructose 6-phosphate <=> alpha-D-Glucose 6-phosphate. alpha-D-Glucose 6-phosphate <=> D-Fructose 6-phosphate (R13199, EC 5.3.1.9). Catalysed by glucose-6-phosphate isomerase: L1857_23340.
10) alpha-D-Glucose 6-phosphate <=> beta-D-Glucose 6-phosphate (R02739, EC 5.3.1.9). Catalysed by glucose-6-phosphate isomerase: L1857_23340.

## Reaction sequence 3
1) 5-Phospho-alpha-D-ribose 1-diphosphate + L-Glutamine <=> 5-Phosphoribosylamine. 5-Phosphoribosylamine + Diphosphate + L-Glutamate <=> L-Glutamine + 5-Phospho-alpha-D-ribose 1-diphosphate + H2O (R01072, EC 2.4.2.14). Catalysed by amidophosphoribosyltransferase: purF (L1857_01390).
2) 5-Phosphoribosylamine <=> 5'-Phosphoribosylglycinamide. ATP + 5-Phosphoribosylamine + Glycine <=> ADP + Orthophosphate + 5'-Phosphoribosylglycinamide (R04144, EC 6.3.4.13). Catalysed by phosphoribosylamine---glycine ligase: purD (L1857_01170).
3) 5'-Phosphoribosylglycinamide <=> 5'-Phosphoribosyl-N-formylglycinamide. 10-Formyltetrahydrofolate + 5'-Phosphoribosylglycinamide <=> Tetrahydrofolate + 5'-Phosphoribosyl-N-formylglycinamide (R04325, EC 2.1.2.2). Catalysed by phosphoribosylglycinamide formyltransferase 1: purN (L1857_06405).
4) 5'-Phosphoribosyl-N-formylglycinamide <=> 2-(Formamido)-N1-(5'-phosphoribosyl)acetamidine. ATP + 5'-Phosphoribosyl-N-formylglycinamide + L-Glutamine + H2O <=> ADP + Orthophosphate + 2-(Formamido)-N1-(5'-phosphoribosyl)acetamidine + L-Glutamate (R04463, EC 6.3.5.3). Catalysed by phosphoribosylformylglycinamidine synthase subunit PurS: purS (L1857_01300); phosphoribosylformylglycinamidine synthase subunit PurQ / glutaminase: purQ (L1857_01305); phosphoribosylformylglycinamidine synthase subunit PurL: purL (L1857_01320).
5) 2-(Formamido)-N1-(5'-phosphoribosyl)acetamidine <=> Aminoimidazole ribotide. ATP + 2-(Formamido)-N1-(5'-phosphoribosyl)acetamidine <=> ADP + Orthophosphate + Aminoimidazole ribotide (R04208, EC 6.3.3.1). Catalysed by phosphoribosylformylglycinamidine cyclo-ligase: purM (L1857_01395).
6) Aminoimidazole ribotide <=> 5-Carboxyamino-1-(5-phospho-D-ribosyl)imidazole. ATP + Aminoimidazole ribotide + HCO3- <=> ADP + Orthophosphate + 5-Carboxyamino-1-(5-phospho-D-ribosyl)imidazole (R07404, EC 6.3.4.18). Catalysed by 5-(carboxyamino)imidazole ribonucleotide synthase: L1857_07140.
7) 5-Carboxyamino-1-(5-phospho-D-ribosyl)imidazole <=> 1-(5-Phospho-D-ribosyl)-5-amino-4-imidazolecarboxylate (R07405, EC 5.4.99.18). Catalysed by 5-(carboxyamino)imidazole ribonucleotide mutase: purE (L1857_07145).
8) 1-(5-Phospho-D-ribosyl)-5-amino-4-imidazolecarboxylate <=> 1-(5'-Phosphoribosyl)-5-amino-4-(N-succinocarboxamide)-imidazole. ATP + 1-(5-Phospho-D-ribosyl)-5-amino-4-imidazolecarboxylate + L-Aspartate <=> ADP + Orthophosphate + 1-(5'-Phosphoribosyl)-5-amino-4-(N-succinocarboxamide)-imidazole (R04591, EC 6.3.2.6). Catalysed by phosphoribosylaminoimidazole-succinocarboxamide synthase: L1857_33450.
9) 1-(5'-Phosphoribosyl)-5-amino-4-(N-succinocarboxamide)-imidazole <=> 1-(5'-Phosphoribosyl)-5-amino-4-imidazolecarboxamide. 1-(5'-Phosphoribosyl)-5-amino-4-(N-succinocarboxamide)-imidazole <=> Fumarate + 1-(5'-Phosphoribosyl)-5-amino-4-imidazolecarboxamide (R04559, EC 4.3.2.2). Catalysed by adenylosuccinate lyase: purB (L1857_01235).
10) 1-(5'-Phosphoribosyl)-5-amino-4-imidazolecarboxamide <=> 1-(5'-Phosphoribosyl)-5-formamido-4-imidazolecarboxamide. 10-Formyltetrahydrofolate + 1-(5'-Phosphoribosyl)-5-amino-4-imidazolecarboxamide <=> Tetrahydrofolate + 1-(5'-Phosphoribosyl)-5-formamido-4-imidazolecarboxamide (R04560, EC 2.1.2.3). Catalysed by phosphoribosylaminoimidazolecarboxamide formyltransferase / IMP cyclohydrolase: purH (L1857_06410).
11) 1-(5'-Phosphoribosyl)-5-formamido-4-imidazolecarboxamide <=> IMP. IMP + H2O <=> 1-(5'-Phosphoribosyl)-5-formamido-4-imidazolecarboxamide (R01127, EC 3.5.4.10). Catalysed by phosphoribosylaminoimidazolecarboxamide formyltransferase / IMP cyclohydrolase: purH.

## Reaction sequence 4 (genes listed for only part of it)
1) Pyruvate <=> (S)-2-Acetolactate. (S)-2-Acetolactate + CO2 <=> 2 Pyruvate (R00226, EC 2.2.1.6). Catalysed by acetolactate synthase I/III small subunit: ilvN (L1857_10155).
2) (S)-2-Acetolactate <=> 3-Hydroxy-3-methyl-2-oxobutanoic acid (R05071, EC 1.1.1.86). Catalysed by ketol-acid reductoisomerase: ilvC (L1857_10160).
3) 3-Hydroxy-3-methyl-2-oxobutanoic acid => (R)-2,3-Dihydroxy-3-methylbutanoate. (R)-2,3-Dihydroxy-3-methylbutanoate + NADP+ <=> 3-Hydroxy-3-methyl-2-oxobutanoic acid + NADPH + H+ (R04440, EC 1.1.1.86). Catalysed by ketol-acid reductoisomerase: ilvC.
* Alternative to steps 2-3: (S)-2-Acetolactate => (R)-2,3-Dihydroxy-3-methylbutanoate. (R)-2,3-Dihydroxy-3-methylbutanoate + NADP+ <=> (S)-2-Acetolactate + NADPH + H+ (R04439, EC 1.1.1.86). Catalysed by ketol-acid reductoisomerase: ilvC.
4) (R)-2,3-Dihydroxy-3-methylbutanoate <=> 3-Methyl-2-oxobutanoic acid. (R)-2,3-Dihydroxy-3-methylbutanoate <=> 3-Methyl-2-oxobutanoic acid + H2O (R04441, EC 4.2.1.9). Catalysed by dihydroxy-acid dehydratase: ilvD (L1857_10125), ilvD (L1857_18355), ilvD (L1857_34460).
5) 3-Methyl-2-oxobutanoic acid <=> L-Valine. Reaction R01214.
6) New starting compound: 2-Oxobutanoate <=> (S)-2-Aceto-2-hydroxybutanoate. Pyruvate + 2-Oxobutanoate <=> (S)-2-Aceto-2-hydroxybutanoate + CO2 (R08648, EC 2.2.1.6). Catalysed by acetolactate synthase I/III small subunit: ilvN.
7) (S)-2-Aceto-2-hydroxybutanoate <=> (R)-3-Hydroxy-3-methyl-2-oxopentanoate (R05069, EC 1.1.1.86). Catalysed by ketol-acid reductoisomerase: ilvC.
8) (R)-3-Hydroxy-3-methyl-2-oxopentanoate => (R)-2,3-Dihydroxy-3-methylpentanoate. (R)-2,3-Dihydroxy-3-methylpentanoate + NADP+ <=> (R)-3-Hydroxy-3-methyl-2-oxopentanoate + NADPH + H+ (R05068, EC 1.1.1.86). Catalysed by ketol-acid reductoisomerase: ilvC.
9) (R)-2,3-Dihydroxy-3-methylpentanoate <=> (S)-3-Methyl-2-oxopentanoic acid. (R)-2,3-Dihydroxy-3-methylpentanoate <=> (S)-3-Methyl-2-oxopentanoic acid + H2O (R05070, EC 4.2.1.9). Catalysed by dihydroxy-acid dehydratase: ilvD.
10) (S)-3-Methyl-2-oxopentanoic acid <=> L-Isoleucine. Reaction R02199.

## Reaction sequence 5 (genes listed for only part of it)
1) alpha-D-Glucose <=> alpha-D-Glucose 6-phosphate. ATP + alpha-D-Glucose <=> ADP + alpha-D-Glucose 6-phosphate (R01786, EC 2.7.1.2). Catalysed by glucokinase: L1857_26940, L1857_27470. Alternatively: Polyphosphate + alpha-D-Glucose <=> Polyphosphate + alpha-D-Glucose 6-phosphate (R02189, EC 2.7.1.63). Catalysed by polyphosphate glucokinase: L1857_26670.
2) alpha-D-Glucose 6-phosphate <=> D-Fructose 6-phosphate. Reaction R13199 (L1857_23340), as in step 9 of reaction sequence 2.
3) D-Fructose 6-phosphate <=> D-Fructose 1,6-bisphosphate. ATP + D-Fructose 6-phosphate <=> ADP + D-Fructose 1,6-bisphosphate (R00756, EC 2.7.1.11). Catalysed by ATP-dependent phosphofructokinase / diphosphate-dependent phosphofructokinase: L1857_27220.
4) D-Fructose 1,6-bisphosphate <=> Glycerone phosphate + D-Glyceraldehyde 3-phosphate (R01068, EC 4.1.2.13). Catalysed by fructose-bisphosphate aldolase, class II: fbaA (L1857_01075).
5) Glycerone phosphate <=> D-Glyceraldehyde 3-phosphate. D-Glyceraldehyde 3-phosphate <=> Glycerone phosphate (R01015, EC 5.3.1.1). Catalysed by triosephosphate isomerase (TIM): tpiA (L1857_23375).
6) D-Glyceraldehyde 3-phosphate <=> 3-Phospho-D-glyceroyl phosphate. D-Glyceraldehyde 3-phosphate + Orthophosphate + NAD+ <=> 3-Phospho-D-glyceroyl phosphate + NADH + H+ (R01061, EC 1.2.1.12). Catalysed by glyceraldehyde 3-phosphate dehydrogenase (phosphorylating): gap (L1857_23385).
7) 3-Phospho-D-glyceroyl phosphate <=> 3-Phospho-D-glycerate. Reaction R01512.
8) 3-Phospho-D-glycerate <=> 2-Phospho-D-glycerate. Reaction R01518.
9) 2-Phospho-D-glycerate <=> Phosphoenolpyruvate. 2-Phospho-D-glycerate <=> Phosphoenolpyruvate + H2O (R00658, EC 4.2.1.11). Catalysed by enolase 1/2/3: eno (L1857_19055), eno (L1857_32720).
10) Phosphoenolpyruvate <=> Pyruvate. ATP + Pyruvate <=> ADP + Phosphoenolpyruvate (R00200, EC 2.7.1.40). Catalysed by pyruvate kinase: pyk (L1857_27205).

## Reaction sequence 6
1) D-Glyceraldehyde 3-phosphate + Pyruvate <=> 1-Deoxy-D-xylulose 5-phosphate. Pyruvate + D-Glyceraldehyde 3-phosphate <=> 1-Deoxy-D-xylulose 5-phosphate + CO2 (R05636, EC 2.2.1.7). Catalysed by 1-deoxy-D-xylulose-5-phosphate synthase: dxs (L1857_26560).
2) 1-Deoxy-D-xylulose 5-phosphate <=> 2-C-Methyl-D-erythritol 4-phosphate. 2-C-Methyl-D-erythritol 4-phosphate + NADP+ <=> 1-Deoxy-D-xylulose 5-phosphate + NADPH + H+ (R05688, EC 1.1.1.267). Catalysed by 1-deoxy-D-xylulose-5-phosphate reductoisomerase: dxr (L1857_10925).
3) 2-C-Methyl-D-erythritol 4-phosphate <=> 4-(Cytidine 5'-diphospho)-2-C-methyl-D-erythritol. 2-C-Methyl-D-erythritol 4-phosphate + CTP <=> 4-(Cytidine 5'-diphospho)-2-C-methyl-D-erythritol + Diphosphate (R05633, EC 2.7.7.60). Catalysed by 2-C-methyl-D-erythritol 4-phosphate cytidylyltransferase: L1857_29375, L1857_34670.
4) 4-(Cytidine 5'-diphospho)-2-C-methyl-D-erythritol <=> 2-Phospho-4-(cytidine 5'-diphospho)-2-C-methyl-D-erythritol. 4-(Cytidine 5'-diphospho)-2-C-methyl-D-erythritol + ATP <=> 2-Phospho-4-(cytidine 5'-diphospho)-2-C-methyl-D-erythritol + ADP (R05634, EC 2.7.1.148). Catalysed by 4-diphosphocytidyl-2-C-methyl-D-erythritol kinase: L1857_32920.
5) 2-Phospho-4-(cytidine 5'-diphospho)-2-C-methyl-D-erythritol <=> 2-C-Methyl-D-erythritol 2,4-cyclodiphosphate. 2-Phospho-4-(cytidine 5'-diphospho)-2-C-methyl-D-erythritol <=> 2-C-Methyl-D-erythritol 2,4-cyclodiphosphate + CMP (R05637, EC 4.6.1.12). Catalysed by 2-C-methyl-D-erythritol 2,4-cyclodiphosphate synthase: ispF (L1857_34675).
6) 2-C-Methyl-D-erythritol 2,4-cyclodiphosphate <=> 1-Hydroxy-2-methyl-2-butenyl 4-diphosphate. 2-C-Methyl-D-erythritol 2,4-cyclodiphosphate + 2 Reduced ferredoxin <=> 1-Hydroxy-2-methyl-2-butenyl 4-diphosphate + H2O + 2 Oxidized ferredoxin (R08689, EC 1.17.7.1). Catalysed by (E)-4-hydroxy-3-methylbut-2-enyl-diphosphate synthase: ispG (L1857_10935), ispG (L1857_15735). Alternatively: 1-Hydroxy-2-methyl-2-butenyl 4-diphosphate + H2O + Oxidized flavodoxin <=> 2-C-Methyl-D-erythritol 2,4-cyclodiphosphate + Reduced flavodoxin (R10859, EC 1.17.7.3). Catalysed by (E)-4-hydroxy-3-methylbut-2-enyl-diphosphate synthase: ispG.
7) 1-Hydroxy-2-methyl-2-butenyl 4-diphosphate <=> Isopentenyl diphosphate. 1-Hydroxy-2-methyl-2-butenyl 4-diphosphate + 2 Reduced ferredoxin + 2 H+ <=> Isopentenyl diphosphate + 2 Oxidized ferredoxin + H2O (R05884, EC 1.17.7.4). Catalysed by 4-hydroxy-3-methylbut-2-en-1-yl diphosphate reductase: L1857_15740, ispH (L1857_23260), L1857_32210.
8) Isopentenyl diphosphate <=> Dimethylallyl diphosphate (R01123, EC 5.3.3.2). Catalysed by isopentenyl-diphosphate Delta-isomerase: idi (L1857_10480).

## Reaction sequence 7 (genes listed for only part of it)
1) 5-Phospho-alpha-D-ribose 1-diphosphate <=> 1-(5-Phospho-D-ribosyl)-ATP. 1-(5-Phospho-D-ribosyl)-ATP + Diphosphate <=> ATP + 5-Phospho-alpha-D-ribose 1-diphosphate (R01071, EC 2.4.2.17). Catalysed by ATP phosphoribosyltransferase: hisG (L1857_20605).
2) 1-(5-Phospho-D-ribosyl)-ATP <=> Phosphoribosyl-AMP. Reaction R04035.
3) Phosphoribosyl-AMP <=> 5-(5-Phospho-D-ribosylaminoformimino)-1-(5-phosphoribosyl)-imidazole-4-carboxamide. Phosphoribosyl-AMP + H2O <=> 5-(5-Phospho-D-ribosylaminoformimino)-1-(5-phosphoribosyl)-imidazole-4-carboxamide (R04037, EC 3.5.4.19). Catalysed by phosphoribosyl-AMP cyclohydrolase: hisI (L1857_28215).
4) 5-(5-Phospho-D-ribosylaminoformimino)-1-(5-phosphoribosyl)-imidazole-4-carboxamide <=> N-(5'-Phospho-D-1'-ribulosylformimino)-5-amino-1-(5''-phospho-D-ribosyl)-4-imidazolecarboxamide (R04640, EC 5.3.1.16). Catalysed by phosphoribosyl isomerase A: priA (L1857_28235).
5) N-(5'-Phospho-D-1'-ribulosylformimino)-5-amino-1-(5''-phospho-D-ribosyl)-4-imidazolecarboxamide <=> D-erythro-1-(Imidazol-4-yl)glycerol 3-phosphate. N-(5'-Phospho-D-1'-ribulosylformimino)-5-amino-1-(5''-phospho-D-ribosyl)-4-imidazolecarboxamide + L-Glutamine <=> D-erythro-1-(Imidazol-4-yl)glycerol 3-phosphate + 1-(5'-Phosphoribosyl)-5-amino-4-imidazolecarboxamide + L-Glutamate (R04558, EC 4.3.2.10). Catalysed by imidazole glycerol-phosphate synthase subunit HisF: hisF (L1857_28220); imidazole glycerol-phosphate synthase subunit HisH: hisH (L1857_28240).
6) D-erythro-1-(Imidazol-4-yl)glycerol 3-phosphate <=> 3-(Imidazol-4-yl)-2-oxopropyl phosphate. D-erythro-1-(Imidazol-4-yl)glycerol 3-phosphate <=> 3-(Imidazol-4-yl)-2-oxopropyl phosphate + H2O (R03457, EC 4.2.1.19). Catalysed by imidazoleglycerol-phosphate dehydratase: hisB (L1857_28290).
7) 3-(Imidazol-4-yl)-2-oxopropyl phosphate <=> L-Histidinol phosphate. Reaction R03243.
8) L-Histidinol phosphate <=> L-Histidinol. L-Histidinol phosphate + H2O <=> L-Histidinol + Orthophosphate (R03013, EC 3.1.3.15). Catalysed by histidinol-phosphatase: hisN (L1857_07090).
9) L-Histidinol <=> L-Histidinal. L-Histidinol + NAD+ <=> L-Histidinal + NADH + H+ (R03012, EC 1.1.1.23). Catalysed by histidinol dehydrogenase: hisD (L1857_28300).
10) L-Histidinal <=> L-Histidine. L-Histidinal + H2O + NAD+ <=> L-Histidine + NADH + H+ (R01163, EC 1.1.1.23). Catalysed by histidinol dehydrogenase: hisD.

## Reaction sequence 8 (genes listed for only part of it)
1) Oxaloacetate <=> Phosphoenolpyruvate. GTP + Oxaloacetate <=> GDP + Phosphoenolpyruvate + CO2 (R00431, EC 4.1.1.32). Catalysed by phosphoenolpyruvate carboxykinase (GTP): L1857_01785. Alternatively: ITP + Oxaloacetate <=> IDP + Phosphoenolpyruvate + CO2 (R00726, EC 4.1.1.32). Catalysed by phosphoenolpyruvate carboxykinase (GTP): L1857_01785.
2) Phosphoenolpyruvate <=> 2-Phospho-D-glycerate. Reaction R00658 (eno), as in step 9 of reaction sequence 5.
3) 2-Phospho-D-glycerate <=> 3-Phospho-D-glycerate. Reaction R01518.
4) 3-Phospho-D-glycerate <=> 3-Phospho-D-glyceroyl phosphate. Reaction R01512.
5) 3-Phospho-D-glyceroyl phosphate <=> D-Glyceraldehyde 3-phosphate. Reaction R01061 (gap), as in step 6 of reaction sequence 5.
6) D-Glyceraldehyde 3-phosphate <=> Glycerone phosphate. Reaction R01015 (tpiA), as in step 5 of reaction sequence 5.
7) Glycerone phosphate + D-Glyceraldehyde 3-phosphate <=> D-Fructose 1,6-bisphosphate. Reaction R01068 (fbaA), as in step 4 of reaction sequence 5.
8) D-Fructose 1,6-bisphosphate <=> D-Fructose 6-phosphate. D-Fructose 1,6-bisphosphate + H2O <=> D-Fructose 6-phosphate + Orthophosphate (R00762, EC 3.1.3.11). Catalysed by fructose-1,6-bisphosphatase II: glpX (L1857_32235).

## Reaction sequence 9 (genes listed for only part of it)
1) Cob(II)yrinate a,c diamide <=> Adenosyl cobyrinate a,c diamide. 2 ATP + 2 Cob(II)yrinate a,c diamide + [Reduced NADPH---hemoprotein reductase] <=> 2 Triphosphate + 2 Adenosyl cobyrinate a,c diamide + [Oxidized NADPH---hemoprotein reductase] (R12184, EC 2.5.1.17). Catalysed by cob(I)alamin adenosyltransferase: L1857_09450; cob(I)alamin adenosyltransferase: cobO (L1857_30260).
2) Adenosyl cobyrinate a,c diamide <=> Adenosyl cobyrinate hexaamide. Reaction R05225.
3) Adenosyl cobyrinate hexaamide <=> Adenosyl cobinamide. ATP + Adenosyl cobyrinate hexaamide + (R)-1-Aminopropan-2-ol <=> ADP + Orthophosphate + Adenosyl cobinamide (R07302, EC 6.3.1.10). Catalysed by adenosylcobinamide-phosphate synthase: L1857_30220.
4) Adenosyl cobinamide <=> Adenosyl cobinamide phosphate. Adenosyl cobinamide + ATP <=> Adenosyl cobinamide phosphate + ADP (R05221, EC 2.7.1.156). Catalysed by adenosylcobinamide kinase / adenosylcobinamide-phosphate guanylyltransferase: cobU (L1857_30225). Alternatively: Adenosyl cobinamide + GTP <=> Adenosyl cobinamide phosphate + GDP (R06558, EC 2.7.1.156). Catalysed by adenosylcobinamide kinase / adenosylcobinamide-phosphate guanylyltransferase: cobU.
* Alternative to steps 3-4: Adenosyl cobyrinate hexaamide <=> Adenosyl cobinamide phosphate. Adenosyl cobyrinate hexaamide + D-1-Aminopropan-2-ol O-phosphate + ATP <=> Adenosyl cobinamide phosphate + ADP + Orthophosphate (R06529, EC 6.3.1.10). Catalysed by adenosylcobinamide-phosphate synthase: L1857_30220.
5) Adenosyl cobinamide phosphate <=> Adenosine-GDP-cobinamide. Adenosyl cobinamide phosphate + GTP <=> Adenosine-GDP-cobinamide + Diphosphate (R05222, EC 2.7.7.62). Catalysed by adenosylcobinamide kinase / adenosylcobinamide-phosphate guanylyltransferase: cobU.
6) New starting compound: Dimethylbenzimidazole <=> N1-(5-Phospho-alpha-D-ribosyl)-5,6-dimethylbenzimidazole. Nicotinate D-ribonucleotide + Dimethylbenzimidazole <=> Nicotinate + N1-(5-Phospho-alpha-D-ribosyl)-5,6-dimethylbenzimidazole + H+ (R04148, EC 2.4.2.21). Catalysed by nicotinate-nucleotide--dimethylbenzimidazole phosphoribosyltransferase: cobT (L1857_28520), cobT (L1857_30230).
7) N1-(5-Phospho-alpha-D-ribosyl)-5,6-dimethylbenzimidazole <=> alpha-Ribazole. Reaction R04594.
8) Adenosine-GDP-cobinamide + alpha-Ribazole <=> Cobamide coenzyme. Reaction R05223.

## Reaction sequence 10
1) D-Fructose 6-phosphate <=> D-Glucosamine 6-phosphate. L-Glutamine + D-Fructose 6-phosphate <=> L-Glutamate + D-Glucosamine 6-phosphate (R00768, EC 2.6.1.16). Catalysed by glutamine---fructose-6-phosphate transaminase (isomerizing): glmS (L1857_06060), glmS (L1857_19665), L1857_34335.
2) D-Glucosamine 6-phosphate <=> alpha-D-Glucosamine 1-phosphate. alpha-D-Glucosamine 1-phosphate <=> D-Glucosamine 6-phosphate (R02060, EC 5.4.2.10). Catalysed by phosphoglucosamine mutase: glmM (L1857_06035).
3) alpha-D-Glucosamine 1-phosphate <=> N-Acetyl-alpha-D-glucosamine 1-phosphate. Acetyl-CoA + alpha-D-Glucosamine 1-phosphate <=> CoA + N-Acetyl-alpha-D-glucosamine 1-phosphate (R05332, EC 2.3.1.157). Catalysed by bifunctional UDP-N-acetylglucosamine pyrophosphorylase / glucosamine-1-phosphate N-acetyltransferase: glmU (L1857_32850).
4) N-Acetyl-alpha-D-glucosamine 1-phosphate <=> UDP-N-acetyl-alpha-D-glucosamine. UTP + N-Acetyl-alpha-D-glucosamine 1-phosphate <=> Diphosphate + UDP-N-acetyl-alpha-D-glucosamine (R00416, EC 2.7.7.23). Catalysed by bifunctional UDP-N-acetylglucosamine pyrophosphorylase / glucosamine-1-phosphate N-acetyltransferase: glmU.
5) UDP-N-acetyl-alpha-D-glucosamine <=> UDP-N-acetyl-3-(1-carboxyvinyl)-D-glucosamine. Phosphoenolpyruvate + UDP-N-acetyl-alpha-D-glucosamine <=> UDP-N-acetyl-3-(1-carboxyvinyl)-D-glucosamine + Orthophosphate (R00660, EC 2.5.1.7). Catalysed by UDP-N-acetylglucosamine 1-carboxyvinyltransferase: murA (L1857_09460).
6) UDP-N-acetyl-3-(1-carboxyvinyl)-D-glucosamine <=> UDP-N-acetylmuramate. UDP-N-acetylmuramate + NAD+ <=> UDP-N-acetyl-3-(1-carboxyvinyl)-D-glucosamine + NADH + H+ (R03191, EC 1.3.1.98). Catalysed by UDP-N-acetylmuramate dehydrogenase: L1857_04705. Alternatively: UDP-N-acetylmuramate + NADP+ <=> UDP-N-acetyl-3-(1-carboxyvinyl)-D-glucosamine + NADPH + H+ (R03192, EC 1.3.1.98). Catalysed by UDP-N-acetylmuramate dehydrogenase: L1857_04705.

## Reaction sequence 11
1) Xanthine <=> Urate. Xanthine + NAD+ + H2O <=> Urate + NADH + H+ (R02103, EC 1.17.1.4). Catalysed by xanthine dehydrogenase YagT iron-sulfur-binding subunit: L1857_12475, L1857_29560.
2) Urate <=> 5-Hydroxyisourate. Urate + Oxygen + H2O <=> 5-Hydroxyisourate + Hydrogen peroxide (R02106, EC 1.7.3.3). Catalysed by urate oxidase: pucL (L1857_10665), pucL (L1857_22270).

Name of this pathway: Metabolic pathways - Amycolatopsis thermalba
KEGG pathway athm01100
Class: Pathway map
